One subsystem of AGORA 1.03 Micrococcus luteus NCTC 2665, a genome-scale metabolic model of Micrococcus luteus NCTC 2665: 12 reactions and 19 genes.

reaction | equation | compartment | EC | gene rule | PMID
2-Hydroxybutyrate:NAD+ Oxidoreductase | 2-Hydroxybutyrate + Nicotinamide adenine dinucleotide <=> 2-Oxobutanoate + proton + Nicotinamide adenine dinucleotide - reduced | cytosol | 1.1.1.27 | g.1629.peg.1684 | -
Acetoacetyl Coenzyme A:Acetate Coa-Transferase | acetoacetate + ATP + Coenzyme A => Acetoacetyl-CoA + AMP + Diphosphate | cytosol | 6.2.1.16 | g.1629.peg.182 or ((g.1629.peg.1502 or g.1629.peg.182 or g.1629.peg.817 or g.1629.peg.871 or g.1629.peg.1571 or g.1629.peg.2041) and unknown gene) | -
3-Oxopropanoate:NADP+ oxidoreductase (decarboxylating, CoA-acetylating) | Coenzyme A + 3-oxopropanoate + Nicotinamide adenine dinucleotide phosphate <=> proton + Malonyl-CoA + Nicotinamide adenine dinucleotide phosphate - reduced | cytosol | - | g.1629.peg.165 | -
Malonyl CoA pyruvate carboxytransferase | Malonyl-CoA + pyruvate <=> Acetyl-CoA + Oxaloacetate | cytosol | - | g.1629.peg.648 | -
2-Methylcitrate Synthase | Water + Oxaloacetate + Propanoyl-CoA => 2-methylcitrate(3-) + Coenzyme A + proton | cytosol | 2.3.3.5 | g.1629.peg.535 or g.1629.peg.761 | -
2-methylcitrate dehydratase | 2-methylcitrate(3-) => (Z)-but-2-ene-1,2,3-tricarboxylate + Water | cytosol | 4.2.1.79 | g.1629.peg.603 | -
2-methylisocitrate dehydratase | (Z)-but-2-ene-1,2,3-tricarboxylate + Water => (2S,3R)-3-hydroxybutane-1,2,3-tricarboxylate | cytosol | - | - | -
methylisocitrate lyase | (2S,3R)-3-hydroxybutane-1,2,3-tricarboxylate <=> pyruvate + Succinate | cytosol | 4.1.3.30 | g.1629.peg.282 | -
S 2 Methyl 3 oxopropanoyl CoA pyruvate carboxyltransferase | (S)-methylmalonyl-CoA(5-) + pyruvate <=> Oxaloacetate + Propanoyl-CoA | cytosol | - | g.1629.peg.648 | -
Phosphate acetyltransferase | hydrogenphosphate + Propanoyl-CoA => Coenzyme A + Propanoyl phosphate | cytosol | 2.3.1.222, 2.3.1.8 | g.1629.peg.814 | -
Propionate kinase | ADP + Propanoyl phosphate <=> ATP + propionate | cytosol | 2.7.2.15 | g.1629.peg.707 | -
Acetate Coenzyme A Ligase (ADP-Forming) | ATP + Coenzyme A + propionate => ADP + hydrogenphosphate + Propanoyl-CoA | cytosol | 6.2.1.13 | (g.1629.peg.225 or g.1629.peg.410 or g.1629.peg.1904 or g.1629.peg.1582) and unknown gene | -

Subsystem: Propanoate metabolism